Pathway: Metabolic pathways - Paenibacillus cellulosilyticus (part 7 of 8)
KEGG pathway pcel01100
Organism: Paenibacillus cellulosilyticus (Prokaryotes > Bacteria > Bacilli > Paenibacillus)
Genes are placed on KEGG's reference pathway by orthology. The organism may not use every step.

## Further reactions
- UDP-N-acetylmuramoyl-L-alanyl-gamma-D-glutamyl-meso-2,6-diaminopimelate <=> UDP-N-acetylmuramoyl-L-alanyl-D-glutamyl-6-carboxy-L-lysyl-D-alanyl-D-alanine. ATP + UDP-N-acetylmuramoyl-L-alanyl-gamma-D-glutamyl-meso-2,6-diaminopimelate + D-Alanyl-D-alanine <=> ADP + Orthophosphate + UDP-N-acetylmuramoyl-L-alanyl-D-glutamyl-6-carboxy-L-lysyl-D-alanyl-D-alanine (R04617, EC 6.3.2.10). Catalysed by UDP-N-acetylmuramoyl-tripeptide--D-alanyl-D-alanine ligase: HUB94_01410.
- UDP-N-acetylmuramoyl-L-alanyl-D-glutamyl-6-carboxy-L-lysyl-D-alanyl-D-alanine <=> Undecaprenyl-diphospho-N-acetylmuramoyl-L-alanyl-D-glutamyl-meso-2,6-diaminopimeloyl-D-alanyl-D-alanine. UDP-N-acetylmuramoyl-L-alanyl-D-glutamyl-6-carboxy-L-lysyl-D-alanyl-D-alanine + di-trans,poly-cis-Undecaprenyl phosphate <=> UMP + Undecaprenyl-diphospho-N-acetylmuramoyl-L-alanyl-D-glutamyl-meso-2,6-diaminopimeloyl-D-alanyl-D-alanine (R05630, EC 2.7.8.13). Catalysed by phospho-N-acetylmuramoyl-pentapeptide-transferase: HUB94_01405.
- Undecaprenyl-diphospho-N-acetylmuramoyl-L-alanyl-D-glutamyl-meso-2,6-diaminopimeloyl-D-alanyl-D-alanine <=> Undecaprenyl-diphospho-N-acetylmuramoyl-(N-acetylglucosamine)-L-alanyl-D-glutamyl-meso-2,6-diaminopimeloyl-D-alanyl-D-alanine. Undecaprenyl-diphospho-N-acetylmuramoyl-L-alanyl-D-glutamyl-meso-2,6-diaminopimeloyl-D-alanyl-D-alanine + UDP-N-acetyl-alpha-D-glucosamine <=> Undecaprenyl-diphospho-N-acetylmuramoyl-(N-acetylglucosamine)-L-alanyl-D-glutamyl-meso-2,6-diaminopimeloyl-D-alanyl-D-alanine + UDP (R05032, EC 2.4.1.227). Catalysed by UDP-N-acetylglucosamine--N-acetylmuramyl-(pentapeptide) pyrophosphoryl-undecaprenol N-acetylglucosamine transferase: murG (HUB94_01390), HUB94_17560.
- Cellulose <=> Cellobiose. Cellulose + H2O <=> Cellulose + Cellobiose (R02886, EC 3.2.1.91). Catalysed by cellulose 1,4-beta-cellobiosidase: HUB94_09630.
- Cellobiose <=> D-Glucose. Cellobiose + H2O <=> 2 D-Glucose (R00306, EC 3.2.1.21). Catalysed by beta-glucosidase: HUB94_05180, HUB94_07265, HUB94_12580, HUB94_15185, bglX, HUB94_24845; beta-glucosidase: HUB94_07305, HUB94_12890.
- Cellobiose <=> D-Glucose 1-phosphate. Cellobiose + Orthophosphate <=> D-Glucose 1-phosphate + D-Glucose (R00952, EC 2.4.1.20). Catalysed by cellobiose phosphorylase: HUB94_14470.
- Cellulose <=> Cellodextrin. Cellulose + H2O <=> Cellulose + Cellodextrin (R11307, EC 3.2.1.4). Catalysed by endoglucanase: HUB94_04760, HUB94_09620, HUB94_09640, HUB94_10390, HUB94_15480, HUB94_25115, HUB94_27950.
- Cellodextrin <=> Cellobiose. Cellodextrin + (n-2) H2O <=> (n-2) D-Glucose + Cellobiose (R02887, EC 3.2.1.21). Catalysed by beta-glucosidase: HUB94_05180, HUB94_07265, HUB94_12580, HUB94_15185, bglX, HUB94_24845; beta-glucosidase: HUB94_07305, HUB94_12890.
- Cellodextrin <=> Cellobiose (R11308, EC 3.2.1.4, 3.2.1.91). Catalysed by endoglucanase: HUB94_04760, HUB94_09620, HUB94_09640, HUB94_10390, HUB94_15480, HUB94_25115, HUB94_27950; cellulose 1,4-beta-cellobiosidase: HUB94_09630.
- 1,3-beta-D-Glucan <=> D-Glucose. 1,3-beta-D-Glucan + H2O <=> D-Glucose + 1,3-beta-D-Glucan (R00308, EC 3.2.1.58). Catalysed by glucan 1,3-beta-glucosidase: HUB94_07525.
- beta-D-Glucoside <=> D-Glucose. beta-D-Glucoside + H2O <=> D-Glucose + ROH (R03527, EC 3.2.1.21). Catalysed by beta-glucosidase: HUB94_05180, HUB94_07265, HUB94_12580, HUB94_15185, bglX, HUB94_24845; beta-glucosidase: HUB94_07305, HUB94_12890.
- D-Glucuronolactone <=> D-Glucarate. D-Glucuronolactone + NAD+ + 2 H2O <=> D-Glucarate + NADH + H+ (R02957, EC 1.2.1.3). Catalysed by aldehyde dehydrogenase (NAD+): HUB94_09590, HUB94_28210.
- L-Xylulose <=> L-Xylulose 1-phosphate. ATP + L-Xylulose <=> ADP + L-Xylulose 1-phosphate (R01902, EC 2.7.1.5). Catalysed by rhamnulokinase: HUB94_12600.
- L-Arabinose <=> L-Ribulose (R01761, EC 5.3.1.4). Catalysed by L-arabinose isomerase: araA (HUB94_14455).
- O-Succinyl-L-homoserine <=> 2-Oxobutanoate. O-Succinyl-L-homoserine + H2O <=> 2-Oxobutanoate + Succinate + Ammonia (R00999, EC 2.5.1.48). Catalysed by cystathionine gamma-synthase: HUB94_21240.
- O-Succinyl-L-homoserine <=> L-Homocysteine. O-Succinyl-L-homoserine + Hydrogen sulfide <=> L-Homocysteine + Succinate (R01288, EC 2.5.1.48). Catalysed by cystathionine gamma-synthase: HUB94_21240.
- Adenosyl cobyrinate hexaamide <=> Adenosyl cobinamide. Adenosyl cobyrinate hexaamide + (R)-1-Aminopropan-2-ol <=> Adenosyl cobinamide + H2O (R05226, EC 3.5.1.90). Catalysed by adenosylcobinamide hydrolase: HUB94_18215.
- Indole-3-acetaldehyde <=> Indole-3-acetate. Indole-3-acetaldehyde + NAD+ + H2O <=> Indole-3-acetate + NADH + H+ (R02678, EC 1.2.1.3). Catalysed by aldehyde dehydrogenase (NAD+): HUB94_09590, HUB94_28210.
- (Indol-3-yl)acetamide <=> Indole-3-acetate. (Indol-3-yl)acetamide + H2O <=> Indole-3-acetate + Ammonia (R03096, EC 3.5.1.4). Catalysed by amidase: HUB94_21605.
- Formylanthranilate <=> Anthranilate. Formylanthranilate + H2O <=> Formate + Anthranilate (R00988, EC 3.5.1.9). Catalysed by arylformamidase: HUB94_23085.
- Anthranilate <=> 3-Hydroxyanthranilate. Anthranilate + FADH2 + Oxygen <=> 3-Hydroxyanthranilate + FAD + H2O (R09517, EC 1.14.14.8). Catalysed by anthranilate 3-monooxygenase (FAD) / 4-hydroxyphenylacetate 3-monooxygenase: HUB94_10140, HUB94_23490.
- 3-Hydroxyanthranilate <=> Cinnavalininate. 2 3-Hydroxyanthranilate + 4 Oxygen <=> Cinnavalininate + 2 Superoxide + 2 Hydrogen peroxide + 2 H+ (R02670, EC 1.11.1.21, 1.11.1.6). Catalysed by catalase: HUB94_16250, HUB94_23635, HUB94_27810; catalase-peroxidase: katG.
- Nicotinate D-ribonucleotide <=> Nicotinate. Nicotinate D-ribonucleotide + Diphosphate + ADP + Orthophosphate <=> Nicotinate + 5-Phospho-alpha-D-ribose 1-diphosphate + ATP + H2O + H+ (R01724, EC 6.3.4.21). Catalysed by nicotinate phosphoribosyltransferase: HUB94_25135.
- Nicotinate D-ribonucleoside <=> Nicotinate. Nicotinate D-ribonucleoside + Orthophosphate <=> Nicotinate + alpha-D-Ribose 1-phosphate + H+ (R02295, EC 2.4.2.1). Catalysed by purine-nucleoside phosphorylase: HUB94_13685.
- NAD+ <=> NADP+. ATP + NAD+ <=> ADP + NADP+ (R00104, EC 2.7.1.23). Catalysed by NAD+ kinase: HUB94_22670.
- NAD+ <=> Nicotinamide. NAD+ + Histone N6-acetyl-L-lysine + H2O <=> Nicotinamide + Histone-L-lysine + O-Acetyl-ADP-ribose + H+ (R10633, EC 2.3.1.286). Catalysed by NAD-dependent protein deacetylase/lipoamidase: HUB94_20805.
- NAD+ <=> Nicotinamide. NAD+ + Protein N6-acetyl-L-lysine + H2O <=> Nicotinamide + Protein lysine + O-Acetyl-ADP-ribose + H+ (R10634, EC 2.3.1.286). Catalysed by NAD-dependent protein deacetylase/lipoamidase: HUB94_20805.
- dGDP <=> dGTP. dGTP + Pyruvate <=> dGDP + Phosphoenolpyruvate (R01858, EC 2.7.1.40). Catalysed by pyruvate kinase: pyk.
- dGDP <=> dGMP. ATP + dGMP <=> ADP + dGDP (R02090, EC 2.7.4.8). Catalysed by guanylate kinase: gmk, HUB94_22695.
- dCDP <=> dCMP. ATP + dCMP <=> ADP + dCDP (R01665, EC 2.7.4.25). Catalysed by CMP/dCMP kinase: HUB94_13925.
- 4-Methyl-2-oxopentanoate <=> L-Leucine. L-Leucine + H2O + NAD+ <=> 4-Methyl-2-oxopentanoate + Ammonia + NADH + H+ (R01088, EC 1.4.1.9). Catalysed by leucine dehydrogenase: HUB94_27980.
- Links Enzyme N6-(lipoyl)lysine + 4-Methyl-2-oxopentanoate and [Dihydrolipoyllysine-residue (2-methylpropanoyl)transferase] S-(3-methylbutanoyl)dihydrolipoyllysine. 4-Methyl-2-oxopentanoate + Enzyme N6-(lipoyl)lysine <=> [Dihydrolipoyllysine-residue (2-methylpropanoyl)transferase] S-(3-methylbutanoyl)dihydrolipoyllysine + CO2 (R01702, EC 1.2.4.4). Catalysed by 2-oxoisovalerate dehydrogenase E1 component subunit alpha: HUB94_13610; 2-oxoisovalerate dehydrogenase E1 component subunit beta: HUB94_13615.
- L-Alanine <=> Pyruvate. L-Alanine + NAD+ + H2O <=> Pyruvate + Ammonia + NADH + H+ (R00396, EC 1.4.1.1). Catalysed by alanine dehydrogenase: ald (HUB94_13665).
- L-Alanine <=> D-Alanine (R00401, EC 5.1.1.1). Catalysed by alanine racemase: alr (HUB94_23440).
- Formate <=> Oxalate. Oxalate <=> Formate + CO2 (R00522, EC 4.1.1.2). Catalysed by oxalate decarboxylase: HUB94_15795.
- N(omega)-Hydroxyarginine <=> Nitric oxide. 2 N(omega)-Hydroxyarginine + Reduced flavodoxin + 2 Oxygen <=> 2 L-Citrulline + 2 Nitric oxide + Oxidized flavodoxin + 2 H2O (R11713, EC 1.14.14.47). Catalysed by nitric-oxide synthase, bacterial: HUB94_17955.
- 4-Guanidinobutanamide <=> 4-Guanidinobutanoate. 4-Guanidinobutanamide + H2O <=> 4-Guanidinobutanoate + Ammonia (R03180, EC 3.5.1.4). Catalysed by amidase: HUB94_21605.
- L-Arginine <=> N(omega)-Hydroxyarginine. 2 L-Arginine + 2 Reduced flavodoxin + 2 Oxygen <=> 2 N(omega)-Hydroxyarginine + 2 Oxidized flavodoxin + 2 H2O (R11712, EC 1.14.14.47). Catalysed by nitric-oxide synthase, bacterial: HUB94_17955.
- L-Citrulline <=> L-Arginine. 2 L-Arginine + 3 Reduced flavodoxin + 4 Oxygen <=> 2 L-Citrulline + 2 Nitric oxide + 3 Oxidized flavodoxin + 4 H2O (R11711, EC 1.14.14.47). Catalysed by nitric-oxide synthase, bacterial: HUB94_17955.
- Indole <=> L-Tryptophan. L-Serine + Indole <=> L-Tryptophan + H2O (R00674, EC 4.2.1.20). Catalysed by tryptophan synthase alpha chain: HUB94_14085; tryptophan synthase beta chain: trpB.
- D-Glucono-1,5-lactone <=> beta-D-Glucose. beta-D-Glucose + NAD+ <=> D-Glucono-1,5-lactone + NADH + H+ (R01520, EC 1.1.1.47). Catalysed by glucose 1-dehydrogenase: HUB94_12230, HUB94_12235.
- D-Glucono-1,5-lactone <=> beta-D-Glucose. beta-D-Glucose + NADP+ <=> D-Glucono-1,5-lactone + NADPH + H+ (R01521, EC 1.1.1.47). Catalysed by glucose 1-dehydrogenase: HUB94_12230, HUB94_12235.
- D-Gluconic acid <=> 6-Phospho-D-gluconate. ATP + D-Gluconic acid <=> ADP + 6-Phospho-D-gluconate (R01737, EC 2.7.1.12). Catalysed by gluconokinase: gntK (HUB94_17350).
- 2-Dehydro-3-deoxy-D-gluconate <=> (4S)-4,6-Dihydroxy-2,5-dioxohexanoate. 2-Dehydro-3-deoxy-D-gluconate + NAD+ <=> (4S)-4,6-Dihydroxy-2,5-dioxohexanoate + NADH + H+ (R01542, EC 1.1.1.127). Catalysed by 2-dehydro-3-deoxy-D-gluconate 5-dehydrogenase: kduD (HUB94_13170).
- O-Phospho-L-serine <=> L-Cysteine. O-Phospho-L-serine + Hydrogen sulfide <=> L-Cysteine + Orthophosphate (R07274, EC 2.5.1.47). Catalysed by cysteine synthase: cysK, HUB94_06150.
- Thiamine <=> 5-(2-Hydroxyethyl)-4-methylthiazole + 4-Amino-5-hydroxymethyl-2-methylpyrimidine. Thiamine + H2O <=> 4-Amino-5-hydroxymethyl-2-methylpyrimidine + 5-(2-Hydroxyethyl)-4-methylthiazole + H+ (R02133, EC 3.5.99.2). Catalysed by thiaminase (transcriptional activator TenA): tenA (HUB94_10215).
- N-Formyl-4-amino-5-aminomethyl-2-methylpyrimidine <=> 4-Amino-5-aminomethyl-2-methylpyrimidine. N-Formyl-4-amino-5-aminomethyl-2-methylpyrimidine + H2O <=> 4-Amino-5-aminomethyl-2-methylpyrimidine + Formate (R11313, EC 3.5.1.-). Catalysed by formylaminopyrimidine deformylase: HUB94_10210.
- 4-Amino-5-aminomethyl-2-methylpyrimidine <=> 4-Amino-5-hydroxymethyl-2-methylpyrimidine. 4-Amino-5-aminomethyl-2-methylpyrimidine + H2O <=> 4-Amino-5-hydroxymethyl-2-methylpyrimidine + Ammonia (R09993, EC 3.5.99.2). Catalysed by thiaminase (transcriptional activator TenA): tenA.
- Thymine <=> Thymidine. Thymidine + Orthophosphate <=> Thymine + 2-Deoxy-D-ribose 1-phosphate (R01570, EC 2.4.2.2). Catalysed by pyrimidine-nucleoside phosphorylase: HUB94_13695; purine/pyrimidine-nucleoside phosphorylase: HUB94_22350.
- dTTP <=> dTMP. dTTP + H2O <=> dTMP + Diphosphate (R11323, EC 3.6.1.-). Catalysed by nucleoside triphosphate pyrophosphatase: maf.
- Thymidine <=> dTMP. dTMP + H2O <=> Thymidine + Orthophosphate (R01569, EC 3.1.3.89). Catalysed by 5'-deoxynucleotidase: yfbR.
- 3-Hydroxypimeloyl-CoA <=> 3-Oxopimeloyl-CoA. 3-Hydroxypimeloyl-CoA + NAD+ <=> 3-Oxopimeloyl-CoA + NADH + H+ (R05305, EC 1.1.1.35). Catalysed by 3-hydroxyacyl-CoA dehydrogenase: HUB94_05670.
- 3-Oxopimeloyl-CoA <=> Glutaryl-CoA. 3-Oxopimeloyl-CoA + CoA <=> Glutaryl-CoA + Acetyl-CoA (R05586, EC 2.3.1.16). Catalysed by acetyl-CoA acyltransferase: HUB94_05675.
- Biotin <=> Biotinyl-5'-AMP. ATP + Biotin <=> Diphosphate + Biotinyl-5'-AMP (R01074, EC 6.3.4.15). Catalysed by BirA family transcriptional regulator, biotin operon repressor / biotin---[acetyl-CoA-carboxylase] ligase: HUB94_14205.
- Biotinyl-5'-AMP <=> Holo-[carboxylase]. Biotinyl-5'-AMP + Apo-[carboxylase] <=> AMP + Holo-[carboxylase] (R05145, EC 6.3.4.15). Catalysed by BirA family transcriptional regulator, biotin operon repressor / biotin---[acetyl-CoA-carboxylase] ligase: HUB94_14205.
- Urea <=> Urea-1-carboxylate. ATP + Urea + HCO3- <=> ADP + Orthophosphate + Urea-1-carboxylate (R00774, EC 6.3.4.6). Catalysed by urea/guanidine carboxylase: uca (HUB94_29840).
- Urea-1-carboxylate <=> CO2. Urea-1-carboxylate + H2O <=> 2 CO2 + 2 Ammonia (R00005, EC 3.5.1.54). Catalysed by allophanate hydrolase: atzF (HUB94_29845).
- Urea <=> HCO3-. Urea + 2 H2O <=> HCO3- + 2 Ammonia (R13420, EC 3.5.1.5). Catalysed by urease subunit alpha: ureC (HUB94_02240); urease subunit beta: HUB94_02245; urease subunit gamma: HUB94_02250.
- HCO3- <=> CO2. HCO3- + H+ <=> CO2 + H2O (R10092, EC 4.2.1.1). Catalysed by carbonic anhydrase: HUB94_00290, HUB94_14565.
- Starch <=> Dextrin. Starch <=> Dextrin + Maltose (R02112, EC 3.2.1.1, 3.2.1.133). Catalysed by alpha-amylase: HUB94_00760; cyclomaltodextrinase / maltogenic alpha-amylase / neopullulanase: HUB94_00715, HUB94_13455.
- Cyclomaltodextrin <=> Maltodextrin. Cyclomaltodextrin + H2O <=> Maltodextrin (R03122, EC 3.2.1.54). Catalysed by cyclomaltodextrinase / maltogenic alpha-amylase / neopullulanase: HUB94_00715, HUB94_13455.
- Maltodextrin <=> Maltose. Maltodextrin + H2O <=> Maltose (R11262, EC 3.2.1.1, 3.2.1.133). Catalysed by alpha-amylase: HUB94_00760; cyclomaltodextrinase / maltogenic alpha-amylase / neopullulanase: HUB94_00715, HUB94_13455.
- S-Adenosyl-L-homocysteine <=> S-Inosyl-L-homocysteine. S-Adenosyl-L-homocysteine + H2O <=> S-Inosyl-L-homocysteine + Ammonia (R00193, EC 3.5.4.28). Catalysed by 5-methylthioadenosine/S-adenosylhomocysteine deaminase: HUB94_14240.
- Tetrahydrobiopterin <=> 7,8-Dihydrobiopterin. Tetrahydrobiopterin + NADP+ <=> 7,8-Dihydrobiopterin + NADPH + H+ (R11765, EC 1.5.1.3). Catalysed by dihydrofolate reductase: HUB94_14920.
- Naringenin 7-O-beta-D-glucoside <=> Naringin. Naringin + H2O <=> Naringenin 7-O-beta-D-glucoside + beta-L-Rhamnose (R13064, EC 3.2.1.40). Catalysed by alpha-L-rhamnosidase: HUB94_10005, HUB94_12885, HUB94_12895, HUB94_13130.
- Naringenin <=> Naringenin 7-O-beta-D-glucoside. Naringenin 7-O-beta-D-glucoside + H2O <=> Naringenin + beta-D-Glucose (R13081, EC 3.2.1.21). Catalysed by beta-glucosidase: HUB94_05180, HUB94_07265, HUB94_12580, HUB94_15185, bglX, HUB94_24845; beta-glucosidase: HUB94_07305, HUB94_12890.
- Tyramine <=> 4-Hydroxyphenylacetaldehyde. Tyramine + H2O + Oxygen <=> 4-Hydroxyphenylacetaldehyde + Ammonia + Hydrogen peroxide (R02382, EC 1.4.3.21). Catalysed by primary-amine oxidase: HUB94_23410.
- 1,3-Diaminopropane <=> 3-Aminopropanal. 1,3-Diaminopropane + Oxygen + H2O <=> 3-Aminopropanal + Ammonia + Hydrogen peroxide (R03139, EC 1.4.3.21). Catalysed by primary-amine oxidase: HUB94_23410.
- (S)-4-Hydroxymandelonitrile <=> Dhurrin. Dhurrin + H2O <=> (S)-4-Hydroxymandelonitrile + beta-D-Glucose (R10035, EC 3.2.1.21). Catalysed by beta-glucosidase: HUB94_05180, HUB94_07265, HUB94_12580, HUB94_15185, bglX, HUB94_24845; beta-glucosidase: HUB94_07305, HUB94_12890.
- N-Acylsphingosine <=> Glucosylceramide. Glucosylceramide + H2O <=> D-Glucose + N-Acylsphingosine (R01498, EC 3.2.1.45). Catalysed by glucosylceramidase: HUB94_05550, HUB94_05555, HUB94_05565, HUB94_21025.
- Reduced FMN <=> FMN. Reduced FMN + NADP+ <=> FMN + NADPH + H+ (R05706, EC 1.5.1.38). Catalysed by FMN reductase: ssuE.
- Reduced FMN <=> Prenylated FMNH2. Dimethylallyl phosphate + Reduced FMN <=> Prenylated FMNH2 + Orthophosphate (R11225, EC 2.5.1.129). Catalysed by flavin prenyltransferase: HUB94_14020.
- S-(Hydroxymethyl)glutathione <=> S-Formylglutathione. S-(Hydroxymethyl)glutathione + NAD+ <=> S-Formylglutathione + NADH + H+ (R06983, EC 1.1.1.284). Catalysed by S-(hydroxymethyl)glutathione dehydrogenase / alcohol dehydrogenase: HUB94_21000.
- Dopamine <=> 3,4-Dihydroxyphenylacetaldehyde. Dopamine + H2O + Oxygen <=> 3,4-Dihydroxyphenylacetaldehyde + Ammonia + Hydrogen peroxide (R04300, EC 1.4.3.21). Catalysed by primary-amine oxidase: HUB94_23410.
- 5-Oxoproline <=> L-Glutamate. ATP + 5-Oxoproline + 2 H2O <=> ADP + Orthophosphate + L-Glutamate (R00251, EC 3.5.2.9). Catalysed by 5-oxoprolinase (ATP-hydrolysing) subunit A: HUB94_08255.
- Propanoate <=> Propanoyl-CoA. ATP + Propanoate + CoA <=> AMP + Diphosphate + Propanoyl-CoA (R00925, EC 6.2.1.1). Catalysed by acetyl-CoA synthetase: acsA, HUB94_17225.
- Propanoate <=> Propanoyl phosphate. ATP + Propanoate <=> ADP + Propanoyl phosphate (R01353, EC 2.7.2.1). Catalysed by acetate kinase: HUB94_14265.
- D-Tagatose 6-phosphate <=> D-Tagatose 1,6-bisphosphate. D-Tagatose 6-phosphate + ATP <=> D-Tagatose 1,6-bisphosphate + ADP (R03236, EC 2.7.1.11). Catalysed by 6-phosphofructokinase 1: pfkA.
- D-Tagatose 6-phosphate <=> D-Tagatose 1,6-bisphosphate. CTP + D-Tagatose 6-phosphate <=> CDP + D-Tagatose 1,6-bisphosphate (R03237, EC 2.7.1.11). Catalysed by 6-phosphofructokinase 1: pfkA.
- D-Tagatose 6-phosphate <=> D-Tagatose 1,6-bisphosphate. UTP + D-Tagatose 6-phosphate <=> UDP + D-Tagatose 1,6-bisphosphate (R03238, EC 2.7.1.11). Catalysed by 6-phosphofructokinase 1: pfkA.
- D-Tagatose 6-phosphate <=> D-Tagatose 1,6-bisphosphate. ITP + D-Tagatose 6-phosphate <=> IDP + D-Tagatose 1,6-bisphosphate (R03239, EC 2.7.1.11). Catalysed by 6-phosphofructokinase 1: pfkA.
- myo-Inositol 4-phosphate <=> myo-Inositol. myo-Inositol 4-phosphate + H2O <=> myo-Inositol + Orthophosphate (R01186, EC 3.1.3.25). Catalysed by myo-inositol-1(or 4)-monophosphatase: HUB94_05975.
- 4-Aminobutyraldehyde <=> 4-Aminobutanoate. 4-Aminobutyraldehyde + NADP+ + H2O <=> 4-Aminobutanoate + NADPH + H+ (R01986, EC 1.2.1.3). Catalysed by aldehyde dehydrogenase (NAD+): HUB94_09590, HUB94_28210.
- 4-Aminobutyraldehyde <=> 4-Aminobutanoate. 4-Aminobutyraldehyde + NAD+ + H2O <=> 4-Aminobutanoate + NADH + H+ (R02549, EC 1.2.1.3). Catalysed by aldehyde dehydrogenase (NAD+): HUB94_09590, HUB94_28210.
- N-Methylputrescine <=> 1-Methylpyrrolinium. N-Methylputrescine + Oxygen + H+ <=> 1-Methylpyrrolinium + Hydrogen peroxide + Ammonia (R04027, EC 1.4.3.21). Catalysed by primary-amine oxidase: HUB94_23410.
- Putrescine <=> N-Acetylputrescine. Acetyl-CoA + Putrescine <=> CoA + N-Acetylputrescine (R01154, EC 2.3.1.57). Catalysed by diamine N-acetyltransferase: HUB94_11725.
- Carboxyspermidine <=> Spermidine. Carboxyspermidine <=> Spermidine + CO2 (R09081, EC 4.1.1.96). Catalysed by carboxynorspermidine decarboxylase: nspC.
- Agmatine <=> N1-[(S)-3-amino-3-carboxypropyl]agmatine. N1-[(S)-3-amino-3-carboxypropyl]agmatine + NADP+ + H2O <=> Agmatine + L-Aspartate 4-semialdehyde + NADPH + H+ (R13291, EC 1.5.1.55). Catalysed by carboxyaminopropylagmatine dehydrogenase: HUB94_28965.
- N1-[(S)-3-amino-3-carboxypropyl]agmatine <=> N1-(3-Aminopropyl)agmatine. N1-[(S)-3-amino-3-carboxypropyl]agmatine <=> N1-(3-Aminopropyl)agmatine + CO2 (R13284, EC 4.1.1.127). Catalysed by carboxyaminopropylagmatine decarboxylase: nspC.
- 5-Hydroxy-N-formylkynurenine <=> 5-Hydroxykynurenine. 5-Hydroxy-N-formylkynurenine + H2O <=> 5-Hydroxykynurenine + Formate (R04911, EC 3.5.1.9). Catalysed by arylformamidase: HUB94_23085.
- 3,4-Dihydroxymandelaldehyde <=> 3,4-Dihydroxyphenylethyleneglycol. 3,4-Dihydroxyphenylethyleneglycol + NAD+ <=> 3,4-Dihydroxymandelaldehyde + NADH + H+ (R04880, EC 1.1.1.1). Catalysed by alcohol dehydrogenase: HUB94_09585, HUB94_26025; S-(hydroxymethyl)glutathione dehydrogenase / alcohol dehydrogenase: HUB94_21000; acetaldehyde dehydrogenase / alcohol dehydrogenase: adhE.
- Creatinine <=> Creatine. Creatinine + H2O <=> Creatine (R01884, EC 3.5.2.10). Catalysed by creatinine amidohydrolase: HUB94_10720, HUB94_25480.
- L-Glutamate 5-semialdehyde <=> L-Glutamate. L-Glutamate 5-semialdehyde + NAD+ + H2O <=> L-Glutamate + NADH + H+ (R00245, EC 1.2.1.88). Catalysed by 1-pyrroline-5-carboxylate dehydrogenase: pruA.
- 3'-Phosphoadenylyl sulfate <=> Adenylyl sulfate. 3'-Phosphoadenylyl sulfate + H2O <=> Adenylyl sulfate + Orthophosphate (R00508, EC 3.1.3.7). Catalysed by 3'(2'), 5'-bisphosphate nucleotidase: cysQ (HUB94_15235); bifunctional oligoribonuclease and PAP phosphatase NrnA: HUB94_18525.
- D-Galactose <=> D-Tagatose (R13545, EC 5.3.1.4). Catalysed by L-arabinose isomerase: araA.
- Arabinan <=> L-Arabinose. Arabinan + H2O <=> Arabinan + L-Arabinose (R01762, EC 3.2.1.55). Catalysed by alpha-L-arabinofuranosidase: HUB94_03385, HUB94_07570, HUB94_09515, HUB94_22795, HUB94_30915; arabinoxylan arabinofuranohydrolase: HUB94_09270.
- Lactose <=> alpha-D-Glucose + D-Galactose. Lactose + H2O <=> alpha-D-Glucose + D-Galactose (R01678, EC 3.2.1.23). Catalysed by beta-galactosidase: HUB94_01805, HUB94_08475, HUB94_09000, HUB94_21730, HUB94_24665.
- Raffinose <=> Sucrose. Raffinose + H2O <=> D-Galactose + Sucrose (R01103, EC 3.2.1.22). Catalysed by alpha-galactosidase: HUB94_09175, HUB94_12405, HUB94_25565, HUB94_25880, HUB94_26745.
- Melibiose <=> D-Glucose. Melibiose + H2O <=> D-Galactose + D-Glucose (R01101, EC 3.2.1.22). Catalysed by alpha-galactosidase: HUB94_09175, HUB94_12405, HUB94_25565, HUB94_25880, HUB94_26745.
- D-Gal alpha 1->6D-Gal alpha 1->6D-Glucose <=> D-Galactose. D-Gal alpha 1->6D-Gal alpha 1->6D-Glucose + H2O <=> D-Galactose + Melibiose (R05549, EC 3.2.1.22). Catalysed by alpha-galactosidase: HUB94_09175, HUB94_12405, HUB94_25565, HUB94_25880, HUB94_26745.
- Raffinose <=> Stachyose. Stachyose + H2O <=> Raffinose + D-Galactose (R03634, EC 3.2.1.22). Catalysed by alpha-galactosidase: HUB94_09175, HUB94_12405, HUB94_25565, HUB94_25880, HUB94_26745.
- sn-Glycerol 3-phosphate <=> Glycerone phosphate. sn-Glycerol 3-phosphate + NAD+ <=> Glycerone phosphate + NADH + H+ (R00842, EC 1.1.1.94). Catalysed by glycerol-3-phosphate dehydrogenase (NAD(P)+): HUB94_13955.
- sn-Glycerol 3-phosphate <=> Glycerone phosphate. sn-Glycerol 3-phosphate + NADP+ <=> Glycerone phosphate + NADPH + H+ (R00844, EC 1.1.1.94). Catalysed by glycerol-3-phosphate dehydrogenase (NAD(P)+): HUB94_13955.
- sn-Glycerol 3-phosphate <=> Glycerol. ATP + Glycerol <=> ADP + sn-Glycerol 3-phosphate (R00847, EC 2.7.1.30). Catalysed by glycerol kinase: glpK (HUB94_29020).
- sn-Glycerol 3-phosphate <=> Glycerone phosphate. sn-Glycerol 3-phosphate + FAD <=> Glycerone phosphate + FADH2 (R00848, EC 1.1.5.3). Catalysed by glycerol-3-phosphate dehydrogenase: HUB94_29015.
- sn-Glycerol 3-phosphate <=> 1-Acyl-sn-glycerol 3-phosphate. Acyl phosphate + sn-Glycerol 3-phosphate <=> 1-Acyl-sn-glycerol 3-phosphate + Orthophosphate (R12241, EC 2.3.1.275). Catalysed by acyl phosphate:glycerol-3-phosphate acyltransferase: HUB94_04775, plsY (HUB94_13950).
- 1,2-Diacyl-sn-glycerol <=> Phosphatidate. ATP + 1,2-Diacyl-sn-glycerol <=> ADP + Phosphatidate (R02240, EC 2.7.1.107). Catalysed by diacylglycerol kinase (ATP): HUB94_01650; diacylglycerol kinase (ATP): HUB94_06315.
- 1,2-Diacyl-sn-glycerol <=> 3-D-Glucosyl-1,2-diacylglycerol. UDP-glucose + 1,2-Diacyl-sn-glycerol <=> UDP + 3-D-Glucosyl-1,2-diacylglycerol (R02689, EC 2.4.1.315). Catalysed by processive 1,2-diacylglycerol beta-glucosyltransferase: HUB94_05455, HUB94_16685, HUB94_23985.
- 3-D-Glucosyl-1,2-diacylglycerol <=> Diglucosyldiacylglycerol. 3-D-Glucosyl-1,2-diacylglycerol + UDP-glucose <=> Diglucosyldiacylglycerol + UDP (R04377, EC 2.4.1.315). Catalysed by processive 1,2-diacylglycerol beta-glucosyltransferase: HUB94_05455, HUB94_16685, HUB94_23985.
- Diglucosyldiacylglycerol <=> Glycerophosphoglycoglycerolipid. Phosphatidylglycerol + Diglucosyldiacylglycerol <=> 1,2-Diacyl-sn-glycerol + Glycerophosphoglycoglycerolipid (R05081, EC 2.7.8.20). Catalysed by lipoteichoic acid synthase: HUB94_10950.
- alpha-Kojibiosyldiacylglycerol <=> Glycerophosphoglycoglycerolipid. Phosphatidylglycerol + alpha-Kojibiosyldiacylglycerol <=> 1,2-Diacyl-sn-glycerol + Glycerophosphoglycoglycerolipid (R10849, EC 2.7.8.20). Catalysed by lipoteichoic acid synthase: HUB94_10950.
- N-Acetyl-D-glucosamine 6-phosphate <=> D-Glucosamine 6-phosphate. N-Acetyl-D-glucosamine 6-phosphate + H2O <=> D-Glucosamine 6-phosphate + Acetate (R02059, EC 3.5.1.25). Catalysed by N-acetylglucosamine-6-phosphate deacetylase: nagA (HUB94_30890).
- N-Acetyl-D-glucosamine 6-phosphate <=> N-Acetylmuramic acid 6-phosphate. (R)-Lactate + N-Acetyl-D-glucosamine 6-phosphate <=> N-Acetylmuramic acid 6-phosphate + H2O (R08555, EC 4.2.1.126). Catalysed by N-acetylmuramic acid 6-phosphate etherase: murQ (HUB94_03915).
- 3-(Methylthio)propanoate <=> 1,2-Dihydroxy-5-(methylthio)pent-1-en-3-one. 1,2-Dihydroxy-5-(methylthio)pent-1-en-3-one + Oxygen <=> 3-(Methylthio)propanoate + Formate + CO (R07363, EC 1.13.11.53). Catalysed by 1,2-dihydroxy-3-keto-5-methylthiopentene dioxygenase: HUB94_14725.
- Lactosylceramide <=> Globotriaosylceramide. H2O + Globotriaosylceramide <=> D-Galactose + Lactosylceramide (R05961, EC 3.2.1.22). Catalysed by alpha-galactosidase: HUB94_09175, HUB94_12405, HUB94_25565, HUB94_25880, HUB94_26745.
- 5-Dehydro-4-deoxy-D-glucuronate <=> (4S)-4,6-Dihydroxy-2,5-dioxohexanoate (R04383, EC 5.3.1.17). Catalysed by 4-deoxy-L-threo-5-hexosulose-uronate ketol-isomerase: kduI (HUB94_13180).
- CDP-diacylglycerol <=> Phosphatidylglycerophosphate. CDP-diacylglycerol + sn-Glycerol 3-phosphate <=> CMP + Phosphatidylglycerophosphate (R01801, EC 2.7.8.5). Catalysed by CDP-diacylglycerol---glycerol-3-phosphate 3-phosphatidyltransferase: pgsA (HUB94_18405), pgsA (HUB94_24615).
- Phosphatidylglycerophosphate <=> Phosphatidylglycerol. Phosphatidylglycerophosphate + H2O <=> Phosphatidylglycerol + Orthophosphate (R02029, EC 3.1.3.27). Catalysed by phosphatidylglycerophosphatase: HUB94_01990.
- CDP-diacylglycerol + Phosphatidylglycerol <=> Cardiolipin. Phosphatidylglycerol + CDP-diacylglycerol <=> Cardiolipin + CMP (R02030, EC 2.7.8.41). Catalysed by cardiolipin synthase (CMP-forming): HUB94_27155.
- Cardiolipin <=> Phosphatidylglycerol. 2 Phosphatidylglycerol <=> Cardiolipin + Glycerol (R07390, EC 2.7.8.-). Catalysed by cardiolipin synthase A/B: cls (HUB94_06275).
- D-Glucose 6-phosphate <=> D-Glucose. ATP + D-Glucose <=> ADP + D-Glucose 6-phosphate (R00299, EC 2.7.1.2). Catalysed by glucokinase: HUB94_03680, HUB94_21865, HUB94_22830.
- D-Glucose 6-phosphate <=> D-Fructose 6-phosphate (R00771, EC 5.3.1.9). Catalysed by glucose-6-phosphate isomerase: HUB94_22340.
- Lactosylceramide <=> Glucosylceramide. Lactosylceramide + H2O <=> Glucosylceramide + D-Galactose (R03355, EC 3.2.1.23). Catalysed by beta-galactosidase: HUB94_01805, HUB94_08475, HUB94_09000, HUB94_21730, HUB94_24665.
- Cys-Gly <=> Glycine + L-Cysteine. Cys-Gly + H2O <=> L-Cysteine + Glycine (R00899, EC 3.4.11.1). Catalysed by leucyl aminopeptidase: HUB94_08130.
- R-S-Cysteinylglycine <=> S-Substituted L-cysteine. R-S-Cysteinylglycine + H2O <=> S-Substituted L-cysteine + Glycine (R04951, EC 3.4.11.1). Catalysed by leucyl aminopeptidase: HUB94_08130.
- Glutathione disulfide <=> Glutathione. Hydrogen peroxide + 2 Glutathione <=> Glutathione disulfide + 2 H2O (R00274, EC 1.11.1.9). Catalysed by glutathione peroxidase: HUB94_05650, HUB94_27770.
- L-Fucose <=> L-Fucono-1,5-lactone. L-Fucose + NAD+ <=> L-Fucono-1,5-lactone + NADH + H+ (R08926, EC 1.1.1.122). Catalysed by D-threo-aldose 1-dehydrogenase: HUB94_03870.
- L-Fucono-1,5-lactone <=> L-Fuconate. L-Fucono-1,5-lactone + H2O <=> L-Fuconate (R10689, EC 3.1.1.120). Catalysed by L-fucono-1,5-lactonase: HUB94_09650, HUB94_25510.
- 4-Hydroxy-2-oxoglutarate <=> Glyoxylate. 4-Hydroxy-2-oxoglutarate <=> Pyruvate + Glyoxylate (R00470, EC 4.1.3.42). Catalysed by 2-dehydro-3-deoxyphosphogluconate aldolase / (4S)-4-hydroxy-2-oxoglutarate aldolase: HUB94_05735, HUB94_24225.
